Mpul_smetana (saranicolesousa/S4WC): oleate beta-oxidation (isomerase-dependent, yeast)
Organism: an organism or community that the file does not name
39 reactions and 1 gene.
The model file names no subsystems; reactions are grouped by the subsystem or pathway that their identifiers have in BiGG, VMH, KEGG or MetaCyc, so a group may be only a fragment of its pathway.

1. Delta3-Delta2-enoyl-CoA isomerase (5.3.3.8)
   (2E,5Z)-octadienoyl-CoA <-> (3E,5Z)-octadienoyl-CoA  (mitochondrion)
   Genes: QBM90373.1

2. Delta3-Delta2-enoyl-CoA isomerase (5.3.3.8)
   (3E,5Z)-octadienoyl-CoA <-> (2E,4Z)-octadienoyl-CoA  (mitochondrion)
   Genes: QBM90373.1

3. Delta3-Delta2-enoyl-CoA isomerase (5.3.3.8)
   (2E,5Z)-octadienoyl-CoA <-> (3E,5Z)-octadienoyl-CoA  (peroxisome)
   Genes: QBM90373.1

4. Delta3-Delta2-enoyl-CoA isomerase (5.3.3.8)
   (3E,5Z)-octadienoyl-CoA <-> (2E,4Z)-octadienoyl-CoA  (peroxisome)
   Genes: QBM90373.1

5. Delta3-Delta2-enoyl-CoA isomerase (5.3.3.8)
   (3E,7Z)-decadienoyl-CoA <-> (2E,7Z)-decadienoyl-CoA  (mitochondrion)
   Genes: QBM90373.1

6. Delta3-Delta2-enoyl-CoA isomerase (5.3.3.8)
   (3E,7Z)-decadienoyl-CoA <-> (2E,7Z)-decadienoyl-CoA  (peroxisome)
   Genes: QBM90373.1

7. Delta3-Delta2-enoyl-CoA isomerase (5.3.3.8)
   (3Z)-decenoyl-CoA <-> (2E)-decenoyl-CoA  (peroxisome)
   Genes: QBM90373.1

8. Delta3-Delta2-enoyl-CoA isomerase (5.3.3.8)
   (3E)-decenoyl-CoA <-> (2E)-decenoyl-CoA  (peroxisome)
   Genes: QBM90373.1

9. 3-cis-Dodecenoyl-CoA delta3-cis-delta2-trans-isomerase (5.3.3.8)
   (3E)-dodecenoyl-CoA <-> (2E)-dodecenoyl-CoA  (mitochondrion)
   Genes: QBM90373.1

10. 3-cis-Dodecenoyl-CoA delta3-cis-delta2-trans-isomerase (5.3.3.8)
   (3E)-dodecenoyl-CoA <-> (2E)-dodecenoyl-CoA  (peroxisome)
   Genes: QBM90373.1

11. Delta3-Delta2-enoyl-CoA isomerase (5.3.3.8)
   (3Z)-dodecenoyl-CoA <-> (2E)-dodecenoyl-CoA  (peroxisome)
   Genes: QBM90373.1

12. Delta3-Delta2-enoyl-CoA isomerase (5.3.3.8)
   (3E,8Z)-tetradecadienoyl-CoA <-> (2E,8Z)-tetradecadienoyl-CoA  (mitochondrion)
   Genes: QBM90373.1

13. Delta3-Delta2-enoyl-CoA isomerase (5.3.3.8)
   (3E,8Z)-tetradecadienoyl-CoA <-> (2E,8Z)-tetradecadienoyl-CoA  (peroxisome)
   Genes: QBM90373.1

14. Delta3-Delta2-enoyl-CoA isomerase (5.3.3.8)
   (3Z,6Z)-dodecadienoyl-CoA <-> (2E,6Z)-dodecadienoyl-CoA  (peroxisome)
   Genes: QBM90373.1

15. Delta3-Delta2-enoyl-CoA isomerase (5.3.3.8)
   (2E,5Z,8Z)-tetradecatrienoyl-CoA <-> (3E,5Z,8Z)-tetradecatrienoyl-CoA  (mitochondrion)
   Genes: QBM90373.1

16. Delta3-Delta2-enoyl-CoA isomerase (5.3.3.8)
   (3E,5Z,8Z)-tetradecatrienoyl-CoA <-> (2E,4Z,8Z)-tetradecatrienoyl-CoA  (mitochondrion)
   Genes: QBM90373.1

17. Delta3-Delta2-enoyl-CoA isomerase (5.3.3.8)
   (2E,5Z,8Z)-tetradecatrienoyl-CoA <-> (3E,5Z,8Z)-tetradecatrienoyl-CoA  (peroxisome)
   Genes: QBM90373.1

18. Delta3-Delta2-enoyl-CoA isomerase (5.3.3.8)
   (3E,5Z,8Z)-tetradecatrienoyl-CoA <-> (2E,4Z,8Z)-tetradecatrienoyl-CoA  (peroxisome)
   Genes: QBM90373.1

19. Delta3-Delta2-enoyl-CoA isomerase (5.3.3.8)
   (2E,5Z)-dodecadienoyl-CoA <-> (3E,5Z)-dodecadienoyl-CoA  (mitochondrion)
   Genes: QBM90373.1

20. Delta3-Delta2-enoyl-CoA isomerase (5.3.3.8)
   (3E,5Z)-dodecadienoyl-CoA <-> (2E,4Z)-dodecadienoyl-CoA  (mitochondrion)
   Genes: QBM90373.1

21. Delta3-Delta2-enoyl-CoA isomerase (5.3.3.8)
   (2E,5Z)-dodecadienoyl-CoA <-> (3E,5Z)-dodecadienoyl-CoA  (peroxisome)
   Genes: QBM90373.1

22. Delta3-Delta2-enoyl-CoA isomerase (5.3.3.8)
   (3E,5Z)-dodecadienoyl-CoA <-> (2E,4Z)-dodecadienoyl-CoA  (peroxisome)
   Genes: QBM90373.1

23. Delta3-Delta2-enoyl-CoA isomerase (5.3.3.8)
   (3E)-tetradecenoyl-CoA <-> (2E)-tetradecenoyl-CoA  (peroxisome)
   Genes: QBM90373.1

24. Delta3-Delta2-enoyl-CoA isomerase (5.3.3.8)
   (3Z,6Z,9Z)-dodecatrienoyl-CoA <-> (2E,6Z,9Z)-dodecatrienoyl-CoA  (peroxisome)
   Genes: QBM90373.1

25. Delta3-Delta2-enoyl-CoA isomerase (5.3.3.8)
   (3Z)-hexenoyl-CoA <-> (2E)-hexenoyl-CoA  (peroxisome)
   Genes: QBM90373.1

26. Delta3-Delta2-enoyl-CoA isomerase (5.3.3.8)
   (3Z)-octenoyl-CoA <-> (2E)-octenoyl-CoA  (mitochondrion)
   Genes: QBM90373.1

27. Delta3-Delta2-enoyl-CoA isomerase (5.3.3.8)
   (3E)-octenoyl-CoA <-> (2E)-octenoyl-CoA  (mitochondrion)
   Genes: QBM90373.1

28. Delta3-Delta2-enoyl-CoA isomerase (5.3.3.8)
   (3Z)-octenoyl-CoA <-> (2E)-octenoyl-CoA  (peroxisome)
   Genes: QBM90373.1

29. Delta3-Delta2-enoyl-CoA isomerase (5.3.3.8)
   (3E)-octenoyl-CoA <-> (2E)-octenoyl-CoA  (peroxisome)
   Genes: QBM90373.1

30. Delta3-Delta2-enoyl-CoA isomerase (5.3.3.8)
   (2E,5Z,8Z,11Z)-tetradecatetraenoyl-CoA <-> (3E,5Z,8Z,11Z)-tetradecatetraenoyl-CoA + H+  (mitochondrion)
   Genes: QBM90373.1

31. Delta3-Delta2-enoyl-CoA isomerase (5.3.3.8)
   (3E,5Z,8Z,11Z)-tetradecatetraenoyl-CoA <-> (2E,4Z,8Z,11Z)-tetradecatetraenoyl-CoA  (mitochondrion)
   Genes: QBM90373.1

32. Delta3-Delta2-enoyl-CoA isomerase (5.3.3.8)
   (2E,5Z,8Z,11Z)-tetradecatetraenoyl-CoA <-> (3E,5Z,8Z,11Z)-tetradecatetraenoyl-CoA + H+  (peroxisome)
   Genes: QBM90373.1

33. Delta3-Delta2-enoyl-CoA isomerase (5.3.3.8)
   (3E,5Z,8Z,11Z)-tetradecatetraenoyl-CoA <-> (2E,4Z,8Z,11Z)-tetradecatetraenoyl-CoA  (peroxisome)
   Genes: QBM90373.1

34. Delta3-Delta2-enoyl-CoA isomerase (5.3.3.8)
   (3E,8Z,11Z)-tetradecatrienoyl-CoA <-> (2E,8Z,11Z)-tetradecatrienoyl-CoA  (mitochondrion)
   Genes: QBM90373.1

35. Delta3-Delta2-enoyl-CoA isomerase (5.3.3.8)
   (3E,8Z,11Z)-tetradecatrienoyl-CoA <-> (2E,8Z,11Z)-tetradecatrienoyl-CoA  (peroxisome)
   Genes: QBM90373.1

36. Delta3-Delta2-enoyl-CoA isomerase (5.3.3.8)
   (2E,5Z)-tetradecadienoyl-CoA <-> (3E,5Z)-tetradecadienoyl-CoA  (peroxisome)
   Genes: QBM90373.1

37. Delta3-Delta2-enoyl-CoA isomerase (5.3.3.8)
   (3E,5Z)-tetradecadienoyl-CoA + 2 H+ <-> (2E,4Z)-tetradecadienoyl-CoA  (peroxisome)
   Genes: QBM90373.1

38. Delta3-Delta2-enoyl-CoA isomerase (5.3.3.8)
   (3E)-decenoyl-CoA <-> (2E)-decenoyl-CoA  (mitochondrion)
   Genes: QBM90373.1

39. Delta3-Delta2-enoyl-CoA isomerase (5.3.3.8)
   (3E)-undecenoyl-CoA <-> (2E)-undecenoyl-CoA  (peroxisome)
   Genes: QBM90373.1